One subsystem of 156976.3 (emmamglass/ProbioticsAndWomensHealth), a genome-scale metabolic model of Corynebacterium riegelii: 6 reactions and 9 genes.
The model file names no subsystems; reactions are grouped by the subsystem or pathway that their identifiers have in BiGG, VMH, KEGG or MetaCyc, so a group may be only a fragment of its pathway.
The model names genes by KEGG entries, such as hmo:HM1_1592. These are probably homologs, not this organism's own genes.

- UDP-N-acetylmuramoyl-L-alanyl-D-glutamyl-L-lysine + ATP + Ala-Ala ⇌ UDP-N-acetylmuramoyl-L-alanyl-D-glutamyl-L-lysyl-D-alanyl-D-alanine + ADP + Phosphate + H+ in the cytosol. Udp-N-Acetylmuramoyl-L-Alanyl-D-Glutamyl-L-Lysine:Alanyl-D-Alanine Ligase (Adp-Forming) (EC 6.3.2.10), encoded by hmo:HM1_1592 or halk:CUU95_12670 or slac:SKTS_14590 or cgv:CGLAU_08410.
- Bactoprenyl diphosphate + H2O → Phosphate + 2 H+ + Undecaprenylphosphate in the cytosol. Undecaprenyl-diphosphate phosphohydrolase (EC 3.6.1.27), encoded by cgv:CGLAU_06470 or csr:Cspa_c17850.
- UDPMurAc(oyl-L-Ala-D-gamma-Glu-L-Lys-D-Ala-D-Ala) + Undecaprenylphosphate ⇌ MurAc(oyl-L-Ala-D-gamma-Glu-L-Lys-D-Ala-D-Ala)-diphospho- undecaprenol + UMP in the cytosol. Udpmurac(Oyl-L-Ala-D-Gamma-Glu-L-Lys-D-Ala-D-Ala):Undecaprenyl-Phosphate Phospho-N-Acetylmuramoyl-Pentapeptide-Transferase (EC 2.7.8.13), encoded by cgv:CGLAU_08405.
- Undecaprenylphosphate + UDP-N-acetylmuramoyl-L-alanyl-D-glutamyl-6-carboxy-L-lysyl-D-alanyl- D-alanine ⇌ UMP + Undecaprenyl-diphospho-N-acetylmuramoyl-L-alanyl-D-glutamyl-meso-2-6-diaminopimeloyl-D-alanyl-D-alanine in the cytosol. Udp-N-Acetylmuramoyl-L-Alanyl-Gamma-D-Glutamyl-Meso-2,6-Diaminopimeloyl-D-Alanyl-D-Alanine:Undecaprenyl-Phosphate Phospho-N-Acetylmuramoyl-Pentapeptide-Transferase (EC 2.7.8.13), encoded by cgv:CGLAU_08405.
- Undecaprenyl-diphospho-N-acetylmuramoyl-L-alanyl-D-glutamyl-meso-2-6-diaminopimeloyl-D-alanyl-D-alanine + UDP-N-acetylglucosamine ⇌ Undecaprenyl-diphospho-N-acetylmuramoyl--N-acetylglucosamine-L-ala-D-glu-meso-2-6-diaminopimeloyl-D-ala-D-ala + UDP in the cytosol. Udp-N-Acetyl-D-Glucosamine:Undecaprenyl-Diphospho-N-Acetylmuramoyl-L-Alanyl-Gamma-D-Glutamyl-Meso-2,6-Diaminopimeloyl-D-Alanyl-D-Alanine 4-Beta-N-Acetylglucosaminlytransferase (EC 2.4.1.227), encoded by lxy:O159_16300 or cgv:CGLAU_08390.
- MurAc(oyl-L-Ala-D-gamma-Glu-L-Lys-D-Ala-D-Ala)-diphospho- undecaprenol + UDP-N-acetylglucosamine ⇌ Undecaprenyl-diphospho-N-acetylmuramoyl-(N-acetylglucosamine)-L-alanyl-gamma-D-glutamyl-L-lysyl-D-alanyl-D-alanine + UDP in the cytosol. Udp-N-Acetyl-D-Glucosamine:N-Acetyl-Alpha-D-Muramyl(Oyl-L-Ala-Gamma-D-Glu-L-Lys-D-Ala-D-Ala)-Diphosphoundecaprenol 4-Beta-N-Acetylglucosaminlytransferase (EC 2.4.1.227), encoded by lxy:O159_16300 or cgv:CGLAU_08390.

Subsystem: Peptidoglycan biosynthesis